A KEGG organism pathway
Organism: Escherichia coli NA114 (UPEC) (Prokaryotes > Bacteria > Enterobacteria > Escherichia)
Derived from the reference map by orthology, which does not show that the pathway is active here.

[Reaction sequence 1]
1) Chorismate <=> Isochorismate (R01717, EC 5.4.4.2). Catalysed by isochorismate synthase: entC (ECNA114_0536); menaquinone-specific isochorismate synthase: menF (ECNA114_2359).
2) Isochorismate => 2-Succinyl-5-enolpyruvyl-6-hydroxy-3-cyclohexene-1-carboxylate. Isochorismate + 2-Oxoglutarate <=> 2-Succinyl-5-enolpyruvyl-6-hydroxy-3-cyclohexene-1-carboxylate + CO2 (R08165, EC 2.2.1.9). Catalysed by 2-succinyl-5-enolpyruvyl-6-hydroxy-3-cyclohexene-1-carboxylate synthase: menD (ECNA114_2358).
3) 2-Succinyl-5-enolpyruvyl-6-hydroxy-3-cyclohexene-1-carboxylate => (1R,6R)-6-Hydroxy-2-succinylcyclohexa-2,4-diene-1-carboxylate. 2-Succinyl-5-enolpyruvyl-6-hydroxy-3-cyclohexene-1-carboxylate <=> (1R,6R)-6-Hydroxy-2-succinylcyclohexa-2,4-diene-1-carboxylate + Pyruvate (R08166, EC 4.2.99.20). Catalysed by 2-succinyl-6-hydroxy-2,4-cyclohexadiene-1-carboxylate synthase: yfbB (ECNA114_2357).
4) (1R,6R)-6-Hydroxy-2-succinylcyclohexa-2,4-diene-1-carboxylate => 2-Succinylbenzoate. 2-Succinylbenzoate + H2O <=> (1R,6R)-6-Hydroxy-2-succinylcyclohexa-2,4-diene-1-carboxylate (R04031, EC 4.2.1.113). Catalysed by o-succinylbenzoate synthase: menC (ECNA114_2355).
5) 2-Succinylbenzoate => 2-Succinylbenzoyl-CoA. ATP + 2-Succinylbenzoate + CoA <=> AMP + Diphosphate + 2-Succinylbenzoyl-CoA (R04030, EC 6.2.1.26). Catalysed by o-succinylbenzoate---CoA ligase: menE (ECNA114_2354).
6) 2-Succinylbenzoyl-CoA <=> 1,4-Dihydroxy-2-naphthoyl-CoA. 2-Succinylbenzoyl-CoA <=> 1,4-Dihydroxy-2-naphthoyl-CoA + H2O (R07263, EC 4.1.3.36). Catalysed by naphthoate synthase: menB (ECNA114_2356).
7) 1,4-Dihydroxy-2-naphthoyl-CoA => 1,4-Dihydroxy-2-naphthoate. 1,4-Dihydroxy-2-naphthoyl-CoA + H2O <=> 1,4-Dihydroxy-2-naphthoate + CoA (R07262, EC 3.1.2.28). Catalysed by 1,4-dihydroxy-2-naphthoyl-CoA hydrolase: ydiI (ECNA114_1733).
8) 1,4-Dihydroxy-2-naphthoate + all-trans-Polyprenyl diphosphate => Demethylmenaquinol. all-trans-Polyprenyl diphosphate + 1,4-Dihydroxy-2-naphthoate <=> Demethylmenaquinol + Diphosphate + CO2 (R10757, EC 2.5.1.74). Catalysed by 1,4-dihydroxy-2-naphthoate polyprenyltransferase: menA (ECNA114_4069).
9) Demethylmenaquinol => Menaquinol. Demethylmenaquinol + S-Adenosyl-L-methionine <=> Menaquinol + S-Adenosyl-L-homocysteine (R09736, EC 2.1.1.163). Catalysed by demethylmenaquinone methyltransferase / 2-methoxy-6-polyprenyl-1,4-benzoquinol methylase: ubiE (ECNA114_4144).

[Reaction sequence 2]
1) Chorismate <=> 4-Hydroxybenzoate. 4-Hydroxybenzoate + Pyruvate <=> Chorismate (R01302, EC 4.1.3.40). Catalysed by chorismate lyase: ubiC (ECNA114_4196).
2) 4-Hydroxybenzoate + all-trans-Polyprenyl diphosphate => 4-Hydroxy-3-polyprenylbenzoate. all-trans-Polyprenyl diphosphate + 4-Hydroxybenzoate <=> 4-Hydroxy-3-polyprenylbenzoate + Diphosphate (R05000, EC 2.5.1.39). Catalysed by 4-hydroxybenzoate polyprenyltransferase: ubiA (ECNA114_4197).
3) 4-Hydroxy-3-polyprenylbenzoate => 2-Polyprenylphenol. 2-Polyprenylphenol + CO2 <=> 4-Hydroxy-3-polyprenylbenzoate (R04985, EC 4.1.1.98). Catalysed by 4-hydroxy-3-polyprenylbenzoate decarboxylase: ubiD (ECNA114_4152); flavin prenyltransferase: ubiX (ECNA114_2401).
4) 2-Polyprenylphenol => 2-Polyprenyl-6-hydroxyphenol. 2-Polyprenylphenol + NADPH + H+ + Oxygen <=> 2-Polyprenyl-6-hydroxyphenol + NADP+ + H2O (R08768, EC 1.14.13.240). Catalysed by 2-polyprenylphenol 6-hydroxylase: visC (ECNA114_2949).
5) 2-Polyprenyl-6-hydroxyphenol => 2-Polyprenyl-6-methoxyphenol. 2-Polyprenyl-6-hydroxyphenol + S-Adenosyl-L-methionine <=> 2-Polyprenyl-6-methoxyphenol + S-Adenosyl-L-homocysteine (R08769, EC 2.1.1.222). Catalysed by 2-polyprenyl-6-hydroxyphenyl methylase / 3-demethylubiquinone-9 3-methyltransferase: ubiG (ECNA114_2324).
6) 2-Polyprenyl-6-methoxyphenol => 2-Methoxy-6-all-trans-polyprenyl-1,4-benzoquinol. 2-Polyprenyl-6-methoxyphenol + Oxygen <=> 2-Methoxy-6-all-trans-polyprenyl-1,4-benzoquinol + H2O (R12658, EC 1.14.13.-). Catalysed by 2-octaprenyl-6-methoxyphenol hydroxylase: ubiH (ECNA114_2950).
7) 2-Methoxy-6-all-trans-polyprenyl-1,4-benzoquinol => 5-Methoxy-2-methyl-3-(all-trans-polyprenyl)benzene-1,4-diol. S-Adenosyl-L-methionine + 2-Methoxy-6-all-trans-polyprenyl-1,4-benzoquinol <=> S-Adenosyl-L-homocysteine + 5-Methoxy-2-methyl-3-(all-trans-polyprenyl)benzene-1,4-diol (R09737, EC 2.1.1.201). Catalysed by demethylmenaquinone methyltransferase / 2-methoxy-6-polyprenyl-1,4-benzoquinol methylase: ubiE.
8) 5-Methoxy-2-methyl-3-(all-trans-polyprenyl)benzene-1,4-diol => 3-Demethylubiquinol. 5-Methoxy-2-methyl-3-(all-trans-polyprenyl)benzene-1,4-diol + Reduced acceptor + Oxygen <=> 3-Demethylubiquinol + Acceptor + H2O (R12067, EC 1.14.99.60). Catalysed by 3-demethoxyubiquinol 3-hydroxylase: ubiF (ECNA114_0601).
9) 3-Demethylubiquinol => Ubiquinol. S-Adenosyl-L-methionine + 3-Demethylubiquinol <=> S-Adenosyl-L-homocysteine + Ubiquinol (R12657, EC 2.1.1.64). Catalysed by 2-polyprenyl-6-hydroxyphenyl methylase / 3-demethylubiquinone-9 3-methyltransferase: ubiG.

[Reaction sequence 3]
1) Chorismate <=> 4-Hydroxybenzoate. Reaction R01302 (ubiC), as in step 1 of reaction sequence 2.
2) 4-Hydroxybenzoate + all-trans-Polyprenyl diphosphate => 4-Hydroxy-3-polyprenylbenzoate. Reaction R05000 (ubiA), as in step 2 of reaction sequence 2.
3) 4-Hydroxy-3-polyprenylbenzoate => 2-Polyprenylphenol. Reaction R04985 (ubiD, ubiX), as in step 3 of reaction sequence 2.
4) 2-Polyprenylphenol => 2-Polyprenyl-6-hydroxyphenol. 2-Polyprenylphenol + Prephenate + Acceptor <=> 2-Polyprenyl-6-hydroxyphenol + Phenylpyruvate + CO2 + Reduced acceptor (R13439, EC 1.97.1.15). Catalysed by 2-(all-trans-polyprenyl)phenol 6-hydroxylase (prephenate) UbiU: yhbU (ECNA114_3238); 2-(all-trans-polyprenyl)phenol 6-hydroxylase (prephenate) UbiV: yhbV (ECNA114_3239).
5) 2-Polyprenyl-6-hydroxyphenol => 2-Polyprenyl-6-methoxyphenol. Reaction R08769 (ubiG), as in step 5 of reaction sequence 2.
6) 2-Polyprenyl-6-methoxyphenol => 2-Methoxy-6-all-trans-polyprenyl-1,4-benzoquinol. 2-Polyprenyl-6-methoxyphenol + Prephenate + Acceptor <=> 2-Methoxy-6-all-trans-polyprenyl-1,4-benzoquinol + Phenylpyruvate + CO2 + Reduced acceptor (R13440, EC 1.97.1.15). Catalysed by 2-(all-trans-polyprenyl)phenol 6-hydroxylase (prephenate) UbiU: yhbU; 2-(all-trans-polyprenyl)phenol 6-hydroxylase (prephenate) UbiV: yhbV.
7) 2-Methoxy-6-all-trans-polyprenyl-1,4-benzoquinol => 5-Methoxy-2-methyl-3-(all-trans-polyprenyl)benzene-1,4-diol. Reaction R09737 (ubiE), as in step 7 of reaction sequence 2.
8) 5-Methoxy-2-methyl-3-(all-trans-polyprenyl)benzene-1,4-diol => 3-Demethylubiquinol. 5-Methoxy-2-methyl-3-(all-trans-polyprenyl)benzene-1,4-diol + Prephenate + Acceptor <=> 3-Demethylubiquinol + Phenylpyruvate + CO2 + Reduced acceptor (R13441, EC 1.97.1.15). Catalysed by 2-(all-trans-polyprenyl)phenol 6-hydroxylase (prephenate) UbiU: yhbU; 2-(all-trans-polyprenyl)phenol 6-hydroxylase (prephenate) UbiV: yhbV.
9) 3-Demethylubiquinol => Ubiquinol. Reaction R12657 (ubiG), as in step 9 of reaction sequence 2.

[Further reactions]
Phylloquinone => Phylloquinol. Phylloquinone + NADH + H+ <=> Phylloquinol + NAD+ (R03816, EC 1.6.5.2). Catalysed by NAD(P)H dehydrogenase (quinone): wrbA (ECNA114_1075), ECNA114_2778; NAD(P)H dehydrogenase (quinone): ytfG (ECNA114_4434).
Links 2-Polyprenyl-3-methyl-6-methoxy-1,4-benzoquinone and 2-Polyprenyl-3-methyl-5-hydroxy-6-methoxy-1,4-benzoquinone. 2-Polyprenyl-3-methyl-6-methoxy-1,4-benzoquinone + Reduced acceptor + Oxygen <=> 2-Polyprenyl-3-methyl-5-hydroxy-6-methoxy-1,4-benzoquinone + Acceptor + H2O (R08775, EC 1.14.13.-). Catalysed by 3-demethoxyubiquinol 3-hydroxylase: ubiF.
Menaquinone => Menaquinol. Menaquinone + H+ + NADH <=> Menaquinol + NAD+ (R02964, EC 1.6.5.2). Catalysed by NAD(P)H dehydrogenase (quinone): wrbA, ECNA114_2778; NAD(P)H dehydrogenase (quinone): ytfG.
2-Polyprenyl-6-methoxyphenol + Oxygen <=> 2-Polyprenyl-6-methoxy-1,4-benzoquinone + H2O (R08773, EC 1.14.13.-). Catalysed by 2-octaprenyl-6-methoxyphenol hydroxylase: ubiH.
2-Polyprenyl-6-methoxy-1,4-benzoquinone + S-Adenosyl-L-methionine <=> 2-Polyprenyl-3-methyl-6-methoxy-1,4-benzoquinone + S-Adenosyl-L-homocysteine (R08774). Catalysed by demethylmenaquinone methyltransferase / 2-methoxy-6-polyprenyl-1,4-benzoquinol methylase: ubiE.

[Other genes on the map]
yhbT (ECNA114_3236): Putative lipid carrier protein [K24843]

This pathway is Ubiquinone and other terpenoid-quinone biosynthesis - Escherichia coli NA114 (UPEC).
KEGG pathway ena00130
Class: Metabolism > Metabolism of cofactors and vitamins

[Modules complete in this genome]
Menaquinone biosynthesis, chorismate (+ polyprenyl-PP) => menaquinol (M00116)
Ubiquinone biosynthesis, prokaryotes, chorismate (+ polyprenyl-PP) => ubiquinol (M00117)
Ubiquinone biosynthesis, O2-independent, prokaryotes, chorismate (+ polyprenyl-PP) => ubiquinol (M00989)
